Cardiolipin Biosynthesis CL(20:4(5Z,8Z,11Z,14Z)/22:6(4Z,7Z,10Z,13Z,16Z,19Z)/20:5(5Z,8Z,11Z,14Z,17Z)/22:6(4Z,7Z,10Z,13Z,16Z,19Z)) (SMP0343922)

Organism: Mus musculus
Category: Metabolite Pathway / Metabolic

Description:
Cardiolipin (CL) is an important component of the inner mitochondrial membrane where it constitutes about 20% of the total lipid composition. It is essential for the optimal function of numerous enzymes that are involved in mitochondrial energy metabolism (Wikipedia). Cardiolipin biosynthesis occurs mainly in the mitochondria, but there also exists an alternative synthesis route for CDP-diacylglycerol that takes place in the endoplasmic reticulum. This second route may supplement this pathway. All membrane-localized enzymes are coloured dark green in the image. First, dihydroxyacetone phosphate (or glycerone phosphate) from glycolysis is used by the cytosolic enzyme glycerol-3-phosphate dehydrogenase [NAD(+)] to synthesize sn-glycerol 3-phosphate. Second, the mitochondrial outer membrane enzyme glycerol-3-phosphate acyltransferase esterifies an acyl-group to the sn-1 position of sn-glycerol 3-phosphate to form 1-acyl-sn-glycerol 3-phosphate (lysophosphatidic acid or LPA). Third, the enzyme 1-acyl-sn-glycerol-3-phosphate acyltransferase converts LPA into phosphatidic acid (PA or 1,2-diacyl-sn-glycerol 3-phosphate) by esterifying an acyl-group to the sn-2 position of the glycerol backbone. PA is then transferred to the inner mitochondrial membrane to continue cardiolipin synthesis. Fourth, magnesium-dependent phosphatidate cytidylyltransferase catalyzes the conversion of PA into CDP-diacylglycerol. Fifth, CDP-diacylglycerol--glycerol-3-phosphate 3-phosphatidyltransferase synthesizes phosphatidylglycerophosphate (PGP). Sixth, phosphatidylglycerophosphatase and protein-tyrosine phosphatase dephosphorylates PGP to form phosphatidylglycerol (PG). Last, cardiolipin synthase catalyzes the synthesis of cardiolipin by transferring a phosphatidyl group from a second CDP-diacylglycerol to PG. It requires a divalent metal cation cofactor.

Reactions among these elements:
1. Dihydroxyacetone phosphate + NADH => Glycerol 3-phosphate + NAD; enzyme: Glycerol-3-phosphate dehydrogenase [NAD(+)], cytoplasmic (Gpd1)
2. Arachidonyl-CoA + Glycerol 3-phosphate => Coenzyme A + LysoPA(20:4(5Z,8Z,11Z,14Z)/0:0); enzyme: Glycerol-3-phosphate acyltransferase (Gpam)
3. LysoPA(20:4(5Z,8Z,11Z,14Z)/0:0) + Docosahexaenoyl-CoA => PA(20:4(5Z,8Z,11Z,14Z)/22:6(4Z,7Z,10Z,13Z,16Z,19Z)) + Coenzyme A; enzyme: 1-Acyl-sn-glycerol-3-phosphate acyltransferase epsilon (Agpat5)
4. Cytidine triphosphate + PA(20:4(5Z,8Z,11Z,14Z)/22:6(4Z,7Z,10Z,13Z,16Z,19Z)) => Pyrophosphate + CDP-DG(20:4(5Z,8Z,11Z,14Z)/22:6(4Z,7Z,10Z,13Z,16Z,19Z)); enzyme: Phosphatidate cytidylyltransferase 2 (Cds2)
5. CDP-DG(20:4(5Z,8Z,11Z,14Z)/22:6(4Z,7Z,10Z,13Z,16Z,19Z)) + Glycerol 3-phosphate => PGP(20:4(5Z,8Z,11Z,14Z)/22:6(4Z,7Z,10Z,13Z,16Z,19Z)) + Cytidine monophosphate; enzyme: CDP-diacylglycerol--glycerol-3-phosphate 3-phosphatidyltransferase, mitochondrial (Pgs1)

Proteins:
Glycerol-3-phosphate dehydrogenase [NAD(+)], cytoplasmic (Gpd1, P13707); Glycerol-3-phosphate dehydrogenase [NAD(+)], cytoplasmic (Gpd1, Q5DTS5); 1-Acyl-sn-glycerol-3-phosphate acyltransferase epsilon (Agpat5, Q9D1E8); 1-acyl-sn-glycerol-3-phosphate acyltransferase epsilon (Agpat5, Q8CGN6); Phosphatidate cytidylyltransferase 2 (Cds2, Q99L43); Phosphatidate cytidylyltransferase 2 (Cds2, Q6NSU1); CDP-diacylglycerol--glycerol-3-phosphate 3-phosphatidyltransferase, mitochondrial (Pgs1, Q8BHF7); CDP-diacylglycerol--glycerol-3-phosphate 3-phosphatidyltransferase, mitochondrial (Pgs1, Q8R4R7); Phosphatidylglycerophosphatase and protein-tyrosine phosphatase 1 (Ptpmt1, Q66GT5); Phosphatidylglycerophosphatase and protein-tyrosine phosphatase 1 (Ptpmt1, Q9D622); Glycerol-3-phosphate acyltransferase; Cardiolipin synthase

Genes in the diagram:
Gpam, Crls1

Metabolites:
Arachidonyl-CoA; CDP-DG(20:4(5Z,8Z,11Z,14Z)/22:6(4Z,7Z,10Z,13Z,16Z,19Z)); Coenzyme A; Cytidine monophosphate; Cytidine triphosphate; Dihydroxyacetone phosphate; Docosahexaenoyl-CoA; Glycerol 3-phosphate; Hydrogen Ion; LysoPA(20:4(5Z,8Z,11Z,14Z)/0:0); NAD; NADH; PA(20:4(5Z,8Z,11Z,14Z)/22:6(4Z,7Z,10Z,13Z,16Z,19Z)); PG(16:0/16:0); PGP(20:4(5Z,8Z,11Z,14Z)/22:6(4Z,7Z,10Z,13Z,16Z,19Z)); Phosphate; Pyrophosphate; Water

References:
PMID 3027100, PMID 3755721, PMID 3015943, PMID 1721057, PMID 16682971, PMID 16141072